AGORA2 Enterococcus faecium EnGen0319: Others
Organism: Enterococcus faecium EnGen0319
4 reactions and 10 genes.

1. Malonate decarboxylase (MALDC), EC 4.1.1.89
   Malonate + H+ => Acetate + CO2  (cytosol)
   Genes: unknown gene and UKK_RS05690 and unknown genes and UKK_RS05685 and UKK_RS05680 and UKK_RS05695

2. Trimetaphosphate hydrolase (TMPH)
   H2O + Trimetaphosphate <=> H+ + triphosphate(5-)  (cytosol)
   Genes: E6A31_RS12765

3. triphosphoribosyl-dephospho-CoA synthase (TPRDPCOAS)
   ATP + Dephospho-CoA + H+ <=> Adenine + 2-(5-triphosphoribosyl)-3-dephospho-CoA  (cytosol)
   Genes: UKK_RS17135 or WP_002294855.1 or UKK_RS11345 or upp

4. Peptide-methionine thioredoxin-disulfide S-oxidoreductase (TRDOXOX)
   H2O + Peptide-L-methionine + Oxidized thioredoxin <=> Peptide-L-methionine (R)-S-oxide + Reduced thioredoxin  (cytosol)
   Genes: UKK_RS04745

Genes: UKK_RS05690, UKK_RS05685, UKK_RS05680, UKK_RS05695, E6A31_RS12765, UKK_RS17135, WP_002294855.1, UKK_RS11345, upp, UKK_RS04745